A KEGG organism pathway
Organism: Schlesneria sp. DSM 10557 (Prokaryotes > Bacteria > Planctomycetota > Schlesneria)
The steps and any description are KEGG's general ones. This genome's genes are matched to them by orthology.
Only part of this genome's gene assignments is listed here.

Reaction sequence 1 (genes listed for only part of it)
Step 1: D-Glucose 1-phosphate => dTDP-glucose. dTTP + D-Glucose 1-phosphate <=> Diphosphate + dTDP-glucose (R02328, EC 2.7.7.24). Catalysed by glucose-1-phosphate thymidylyltransferase: rfbA (QJS52_01940).
Step 2: dTDP-glucose => dTDP-4-oxo-6-deoxy-D-glucose. dTDP-glucose <=> dTDP-4-oxo-6-deoxy-D-glucose + H2O (R06513, EC 4.2.1.46). Catalysed by dTDP-glucose 4,6-dehydratase: rfbB (QJS52_01935).
Step 3: dTDP-4-oxo-6-deoxy-D-glucose <=> dTDP-4-dehydro-beta-L-rhamnose (R06514, EC 5.1.3.13). Catalysed by dTDP-4-dehydrorhamnose 3,5-epimerase: rfbC (QJS52_11620), rfbC (QJS52_24675).
Step 4: dTDP-4-dehydro-beta-L-rhamnose => dTDP-L-rhamnose. Reaction R02777.

Reaction sequence 2 (genes listed for only part of it)
Step 1: Sedoheptulose 7-phosphate <=> D-glycero-beta-D-manno-Heptose 7-phosphate (R05645, EC 5.3.1.28). Catalysed by D-sedoheptulose 7-phosphate isomerase: QJS52_24670.
Step 2: D-glycero-beta-D-manno-Heptose 7-phosphate => D-glycero-beta-D-manno-Heptose 1,7-bisphosphate. ATP + D-glycero-beta-D-manno-Heptose 7-phosphate <=> ADP + D-glycero-beta-D-manno-Heptose 1,7-bisphosphate (R05646, EC 2.7.1.167). Catalysed by D-beta-D-heptose 7-phosphate kinase / D-beta-D-heptose 1-phosphate adenosyltransferase: rfaE2 (QJS52_05490).
Step 3: D-glycero-beta-D-manno-Heptose 1,7-bisphosphate => D-glycero-beta-D-manno-Heptose 1-phosphate. D-glycero-beta-D-manno-Heptose 1,7-bisphosphate + H2O <=> D-glycero-beta-D-manno-Heptose 1-phosphate + Orthophosphate (R05647, EC 3.1.3.82). Catalysed by D-glycero-D-manno-heptose 1,7-bisphosphate phosphatase: gmhB (QJS52_24355).
Step 4: D-glycero-beta-D-manno-Heptose 1-phosphate => ADP-D-glycero-beta-D-manno-heptose. ATP + D-glycero-beta-D-manno-Heptose 1-phosphate <=> Diphosphate + ADP-D-glycero-beta-D-manno-heptose (R05644, EC 2.7.7.70). Catalysed by D-beta-D-heptose 7-phosphate kinase / D-beta-D-heptose 1-phosphate adenosyltransferase: rfaE2.
Step 5: ADP-D-glycero-beta-D-manno-heptose => ADP-L-glycero-beta-D-manno-heptose. Reaction R05176.

Reaction sequence 3 (genes listed for only part of it)
Step 1: D-Fructose 6-phosphate => D-Glucosamine 6-phosphate. L-Glutamine + D-Fructose 6-phosphate <=> L-Glutamate + D-Glucosamine 6-phosphate (R00768, EC 2.6.1.16). Catalysed by glutamine---fructose-6-phosphate transaminase (isomerizing): glmS (QJS52_24135).
Step 2: D-Glucosamine 6-phosphate => alpha-D-Glucosamine 1-phosphate. Reaction R02060.
Step 3: alpha-D-Glucosamine 1-phosphate => N-Acetyl-alpha-D-glucosamine 1-phosphate. Reaction R05332.
Step 4: N-Acetyl-alpha-D-glucosamine 1-phosphate => UDP-N-acetyl-alpha-D-glucosamine. Reaction R00416.
Step 5: UDP-N-acetyl-alpha-D-glucosamine => UDP-N-acetyl-3-(1-carboxyvinyl)-D-glucosamine. Phosphoenolpyruvate + UDP-N-acetyl-alpha-D-glucosamine <=> UDP-N-acetyl-3-(1-carboxyvinyl)-D-glucosamine + Orthophosphate (R00660, EC 2.5.1.7). Catalysed by UDP-N-acetylglucosamine 1-carboxyvinyltransferase: murA (QJS52_20705).
Step 6: UDP-N-acetyl-3-(1-carboxyvinyl)-D-glucosamine => UDP-N-acetylmuramate. UDP-N-acetylmuramate + NAD+ <=> UDP-N-acetyl-3-(1-carboxyvinyl)-D-glucosamine + NADH + H+ (R03191, EC 1.3.1.98). Catalysed by UDP-N-acetylmuramate dehydrogenase: murB (QJS52_12050). Alternatively: UDP-N-acetylmuramate + NADP+ <=> UDP-N-acetyl-3-(1-carboxyvinyl)-D-glucosamine + NADPH + H+ (R03192, EC 1.3.1.98). Catalysed by UDP-N-acetylmuramate dehydrogenase: murB.

Reaction sequence 4 (genes listed for only part of it)
Step 1: D-Ribulose 5-phosphate => D-Arabinose 5-phosphate. Reaction R01530.
Step 2: D-Arabinose 5-phosphate => 3-Deoxy-D-manno-octulosonate 8-phosphate. 3-Deoxy-D-manno-octulosonate 8-phosphate + Orthophosphate <=> Phosphoenolpyruvate + D-Arabinose 5-phosphate + H2O (R03254, EC 2.5.1.55). Catalysed by 2-dehydro-3-deoxyphosphooctonate aldolase (KDO 8-P synthase): kdsA (QJS52_00405).
Step 3: 3-Deoxy-D-manno-octulosonate 8-phosphate => 3-Deoxy-D-manno-octulosonate. Reaction R03350.
Step 4: 3-Deoxy-D-manno-octulosonate => CMP-3-deoxy-D-manno-octulosonate. CTP + 3-Deoxy-D-manno-octulosonate <=> Diphosphate + CMP-3-deoxy-D-manno-octulosonate (R03351, EC 2.7.7.38). Catalysed by 3-deoxy-manno-octulosonate cytidylyltransferase (CMP-KDO synthetase): kdsB (QJS52_21410).

Reaction sequence 5 (genes listed for only part of it)
Step 1: Sedoheptulose 7-phosphate <=> D-glycero-alpha-D-manno-Heptose 7-phosphate (R09769, EC 5.3.1.28). Catalysed by D-sedoheptulose 7-phosphate isomerase: QJS52_24670.
Step 2: D-glycero-alpha-D-manno-Heptose 7-phosphate => D-glycero-alpha-D-manno-Heptose 1,7-bisphosphate. Reaction R09770.
Step 3: D-glycero-alpha-D-manno-Heptose 1,7-bisphosphate => D-glycero-alpha-D-manno-Heptose 1-phosphate. D-glycero-alpha-D-manno-Heptose 1,7-bisphosphate + H2O <=> D-glycero-alpha-D-manno-Heptose 1-phosphate + Orthophosphate (R09771, EC 3.1.3.83). Catalysed by D-glycero-D-manno-heptose 1,7-bisphosphate phosphatase: gmhB.
Step 4: D-glycero-alpha-D-manno-Heptose 1-phosphate => GDP-D-glycero-alpha-D-manno-heptose. Reaction R09772.

Further reactions
D-Glucose 1-phosphate => CDP-glucose. CTP + D-Glucose 1-phosphate <=> Diphosphate + CDP-glucose (R00956, EC 2.7.7.33). Catalysed by glucose-1-phosphate cytidylyltransferase: rfbF (QJS52_11605).
D-Mannose 6-phosphate <=> D-Mannose 1-phosphate (R01818, EC 5.4.2.8). Catalysed by phosphomannomutase: glmM (QJS52_10505).
GDP-mannose => GDP-4-dehydro-6-deoxy-D-mannose. GDP-mannose <=> GDP-4-dehydro-6-deoxy-D-mannose + H2O (R00888, EC 4.2.1.47). Catalysed by GDPmannose 4,6-dehydratase: gmd (QJS52_01980).
alpha-D-Glucose => alpha-D-Glucose 6-phosphate. ATP + alpha-D-Glucose <=> ADP + alpha-D-Glucose 6-phosphate (R01786, EC 2.7.1.2). Catalysed by glucokinase: QJS52_02825, QJS52_16920.
UDP-glucuronate => UDP-D-xylose. UDP-glucuronate <=> UDP-D-xylose + CO2 (R01384, EC 4.1.1.35). Catalysed by UDP-glucuronate decarboxylase: QJS52_00330.
UDP-glucuronate <=> UDP-D-galacturonate (R01385, EC 5.1.3.6). Catalysed by UDP-glucuronate 4-epimerase: QJS52_17090.
UDP-N-acetyl-alpha-D-glucosamine <=> UDP-N-acetyl-D-mannosamine (R00420, EC 5.1.3.14). Catalysed by UDP-N-acetylglucosamine 2-epimerase (non-hydrolysing): wecB (QJS52_07145).

The pathway described above: Biosynthesis of nucleotide sugars - Schlesneria sp. DSM 10557
KEGG pathway schl01250
Class: Pathway map

Modules complete in this genome
dTDP-L-Rha biosynthesis, Glc-1P => dTDP-L-Rha (M00793)
UDP-GlcA/GalA biosynthesis, UDP-Glc => UDP-GlcA => UDP-GalA (M00999)
GDP-Man biosynthesis, Fru-6P => GDP-Man (M01000)
